Cardiolipin Biosynthesis CL(16:1(9Z)/16:1(9Z)/18:1(9Z)/18:4(6Z,9Z,12Z,15Z)) (SMP0209765)

Organism: Homo sapiens
Category: Metabolite Pathway / Metabolic

Description:
Cardiolipin (CL) is an important component of the inner mitochondrial membrane where it constitutes about 20% of the total lipid composition. It is essential for the optimal function of numerous enzymes that are involved in mitochondrial energy metabolism (Wikipedia). Cardiolipin biosynthesis occurs mainly in the mitochondria, but there also exists an alternative synthesis route for CDP-diacylglycerol that takes place in the endoplasmic reticulum. This second route may supplement this pathway. All membrane-localized enzymes are coloured dark green in the image. First, dihydroxyacetone phosphate (or glycerone phosphate) from glycolysis is used by the cytosolic enzyme glycerol-3-phosphate dehydrogenase [NAD(+)] to synthesize sn-glycerol 3-phosphate. Second, the mitochondrial outer membrane enzyme glycerol-3-phosphate acyltransferase esterifies an acyl-group to the sn-1 position of sn-glycerol 3-phosphate to form 1-acyl-sn-glycerol 3-phosphate (lysophosphatidic acid or LPA). Third, the enzyme 1-acyl-sn-glycerol-3-phosphate acyltransferase converts LPA into phosphatidic acid (PA or 1,2-diacyl-sn-glycerol 3-phosphate) by esterifying an acyl-group to the sn-2 position of the glycerol backbone. PA is then transferred to the inner mitochondrial membrane to continue cardiolipin synthesis. Fourth, magnesium-dependent phosphatidate cytidylyltransferase catalyzes the conversion of PA into CDP-diacylglycerol. Fifth, CDP-diacylglycerol--glycerol-3-phosphate 3-phosphatidyltransferase synthesizes phosphatidylglycerophosphate (PGP). Sixth, phosphatidylglycerophosphatase and protein-tyrosine phosphatase dephosphorylates PGP to form phosphatidylglycerol (PG). Last, cardiolipin synthase catalyzes the synthesis of cardiolipin by transferring a phosphatidyl group from a second CDP-diacylglycerol to PG. It requires a divalent metal cation cofactor.

Reactions among these elements:
1. Dihydroxyacetone phosphate + NADH => Glycerol 3-phosphate + NAD; catalyst: Glycerol-3-phosphate dehydrogenase [NAD(+)], cytoplasmic (GPD1)
2. Palmitoleyl-CoA + Glycerol 3-phosphate => Coenzyme A + LysoPA(16:1(9Z)/0:0); catalyst: Glycerol-3-phosphate acyltransferase (GPAM), glycerol-3-phosphate acyltransferase
3. LysoPA(16:1(9Z)/0:0) + Palmitoleyl-CoA => PA(16:1(9Z)/16:1(9Z)) + Coenzyme A; catalyst: 1-Acyl-sn-glycerol-3-phosphate acyltransferase epsilon (AGPAT5)
4. Cytidine triphosphate + PA(16:1(9Z)/16:1(9Z)) => Pyrophosphate + CDP-DG(16:1(9Z)/16:1(9Z)); catalyst: Phosphatidate cytidylyltransferase 2 (CDS2)
5. CDP-DG(16:1(9Z)/16:1(9Z)) + Glycerol 3-phosphate => PGP(16:1(9Z)/16:1(9Z)) + Cytidine monophosphate; catalyst: CDP-diacylglycerol--glycerol-3-phosphate 3-phosphatidyltransferase, mitochondrial (PGS1)

Proteins:
Glycerol-3-phosphate dehydrogenase [NAD(+)], cytoplasmic (GPD1, P21695); 1-Acyl-sn-glycerol-3-phosphate acyltransferase epsilon (AGPAT5, Q9NUQ2); Phosphatidate cytidylyltransferase 2 (CDS2, O95674); CDP-diacylglycerol--glycerol-3-phosphate 3-phosphatidyltransferase, mitochondrial (PGS1, Q32NB8); Phosphatidylglycerophosphatase and protein-tyrosine phosphatase 1 (PTPMT1, Q8WUK0); Cardiolipin synthase (CRLS1, Q9UJA2)

Metabolites:
CDP-DG(16:1(9Z)/16:1(9Z)); Cytidine monophosphate; Cytidine triphosphate; Dihydroxyacetone phosphate; Glycerol 3-phosphate; LysoPA(16:1(9Z)/0:0); NAD; NADH; PA(16:1(9Z)/16:1(9Z)); Palmitoleyl-CoA; PG(16:0/16:0); PGP(16:1(9Z)/16:1(9Z))

References:
PMID 16678169, PMID 21173190, PMID 22409430, PMID 16460752, PMID 24549054, PMID 7772607, PMID 14702039, PMID 17974005